# Cysteine and methionine metabolism - Escherichia sp. F1
KEGG pathway esf00270
Organism: Escherichia sp. F1 (Prokaryotes > Bacteria > Enterobacteria > Escherichia)
Genes are placed on KEGG's reference pathway by orthology. The organism may not use every step.
Only part of this genome's gene assignments is listed here.
Class: Metabolism > Amino acid metabolism

## Methionine biosynthesis, aspartate => homoserine => methionine (module M00017, complete in this genome)
(1) L-Aspartate => 4-Phospho-L-aspartate. ATP + L-Aspartate <=> ADP + 4-Phospho-L-aspartate (R00480, EC 2.7.2.4). Catalysed by aspartate kinase: lysC (ACK8NJ_22150); bifunctional aspartokinase / homoserine dehydrogenase 1: thrA (ACK8NJ_19855).
(2) 4-Phospho-L-aspartate => L-Aspartate 4-semialdehyde. L-Aspartate 4-semialdehyde + Orthophosphate + NADP+ <=> 4-Phospho-L-aspartate + NADPH + H+ (R02291, EC 1.2.1.11). Catalysed by aspartate-semialdehyde dehydrogenase: asd (ACK8NJ_01465).
(3) L-Aspartate 4-semialdehyde <=> L-Homoserine. L-Homoserine + NAD+ <=> L-Aspartate 4-semialdehyde + NADH + H+ (R01773, EC 1.1.1.3). Catalysed by bifunctional aspartokinase / homoserine dehydrogenase 1: thrA. Alternatively: L-Homoserine + NADP+ <=> L-Aspartate 4-semialdehyde + NADPH + H+ (R01775, EC 1.1.1.3). Catalysed by bifunctional aspartokinase / homoserine dehydrogenase 1: thrA.
(4) L-Homoserine <=> O-Succinyl-L-homoserine. Succinyl-CoA + L-Homoserine <=> CoA + O-Succinyl-L-homoserine (R01777, EC 2.3.1.46). Catalysed by homoserine O-succinyltransferase/O-acetyltransferase: metA (ACK8NJ_22240).
(5) O-Succinyl-L-homoserine => L-Cystathionine. O-Succinyl-L-homoserine + L-Cysteine <=> L-Cystathionine + Succinate (R03260, EC 2.5.1.48). Catalysed by cystathionine gamma-synthase: metB (ACK8NJ_22600).
(6) From the product of step 3: L-Homoserine => O-Phospho-L-homoserine. ATP + L-Homoserine <=> ADP + O-Phospho-L-homoserine (R01771, EC 2.7.1.39). Catalysed by homoserine kinase: thrB (ACK8NJ_19850).
(7) O-Phospho-L-homoserine => L-Cystathionine. Reaction R13363.
(8) L-Cystathionine => L-Homocysteine. L-Cystathionine + H2O <=> L-Homocysteine + Ammonia + Pyruvate (R01286, EC 4.4.1.13). Catalysed by cysteine-S-conjugate beta-lyase: metC (ACK8NJ_03530); cysteine-S-conjugate beta-lyase: malY (ACK8NJ_11135).
(9) L-Homocysteine => L-Methionine. 5-Methyltetrahydrofolate + L-Homocysteine <=> Tetrahydrofolate + L-Methionine (R00946, EC 2.1.1.13). Catalysed by 5-methyltetrahydrofolate--homocysteine methyltransferase: metH (ACK8NJ_22210). Alternatively: 5-Methyltetrahydropteroyltri-L-glutamate + L-Homocysteine <=> Tetrahydropteroyltri-L-glutamate + L-Methionine (R04405, EC 2.1.1.14). Catalysed by 5-methyltetrahydropteroyltriglutamate--homocysteine methyltransferase: metE (ACK8NJ_23140).

## Cysteine biosynthesis, serine => cysteine (module M00021, complete in this genome)
(1) L-Serine <=> O-Acetyl-L-serine. L-Serine + Acetyl-CoA <=> O-Acetyl-L-serine + CoA (R00586, EC 2.3.1.30). Catalysed by serine O-acetyltransferase: cysE (ACK8NJ_00535).
(2) O-Acetyl-L-serine + Hydrogen sulfide => L-Cysteine. O-Acetyl-L-serine + Hydrogen sulfide <=> L-Cysteine + Acetate (R00897, EC 2.5.1.47). Catalysed by cysteine synthase: cysK (ACK8NJ_06735).

## Methionine degradation (module M00035, partly present)
(1) L-Methionine => S-Adenosyl-L-methionine. Orthophosphate + Diphosphate + S-Adenosyl-L-methionine <=> ATP + L-Methionine + H2O (R00177, EC 2.5.1.6). Catalysed by S-adenosylmethionine synthetase: metK (ACK8NJ_04200).
(2) S-Adenosyl-L-methionine => S-Adenosyl-L-homocysteine. S-Adenosyl-L-methionine + DNA cytosine <=> S-Adenosyl-L-homocysteine + 5-Methylcytosine in DNA (R04858, EC 2.1.1.37). Catalysed by DNA (cytosine-5)-methyltransferase 1: dcm (ACK8NJ_09405).
(3) S-Adenosyl-L-homocysteine => L-Homocysteine. Reaction R00192.
(4) L-Serine + L-Homocysteine => L-Cystathionine. Reaction R01290.

## Further reactions
- S-Adenosyl-L-methionine => S-Adenosylmethioninamine. S-Adenosyl-L-methionine + H+ <=> S-Adenosylmethioninamine + CO2 (R00178, EC 4.1.1.50). Catalysed by S-adenosylmethionine decarboxylase: speD (ACK8NJ_19255).
- S-Adenosylmethioninamine => 5'-Methylthioadenosine. S-Adenosylmethioninamine + Putrescine <=> 5'-Methylthioadenosine + Spermidine (R01920, EC 2.5.1.16). Catalysed by spermidine synthase: speE (ACK8NJ_19250).
- 5'-Methylthioadenosine => 5-Methylthio-D-ribose. 5'-Methylthioadenosine + H2O <=> Adenine + 5-Methylthio-D-ribose (R01401, EC 3.2.2.9). Catalysed by adenosylhomocysteine nucleosidase: mtnN (ACK8NJ_19050).
- 4-Methylthio-2-oxobutanoic acid => L-Methionine. 4-Methylthio-2-oxobutanoic acid + L-Glutamate <=> L-Methionine + 2-Oxoglutarate (R07396, EC 2.6.1.57). Catalysed by aromatic-amino-acid transaminase: tyrB (ACK8NJ_22005).
- S-Adenosyl-L-homocysteine => S-Ribosyl-L-homocysteine. S-Adenosyl-L-homocysteine + H2O <=> S-Ribosyl-L-homocysteine + Adenine (R00194, EC 3.2.2.9). Catalysed by adenosylhomocysteine nucleosidase: mtnN.
- L-Homoserine => O-Acetyl-L-homoserine. Acetyl-CoA + L-Homoserine <=> CoA + O-Acetyl-L-homoserine (R01776, EC 2.3.1.31). Catalysed by homoserine O-succinyltransferase/O-acetyltransferase: metA.
- O-Acetyl-L-homoserine => L-Homocysteine. O-Acetyl-L-homoserine + Thiosulfate + Thioredoxin + H+ <=> L-Homocysteine + Sulfite + Thioredoxin disulfide + Acetate (R02026). Catalysed by cystathionine gamma-synthase: metB.
- O-Acetyl-L-homoserine => L-Cystathionine. O-Acetyl-L-homoserine + L-Cysteine <=> L-Cystathionine + Acetate (R03217, EC 2.5.1.48). Catalysed by cystathionine gamma-synthase: metB.
- O-Succinyl-L-homoserine => 2-Oxobutanoate. O-Succinyl-L-homoserine + H2O <=> 2-Oxobutanoate + Succinate + Ammonia (R00999, EC 2.5.1.48). Catalysed by cystathionine gamma-synthase: metB.
- 2-Oxobutanoate <=> (S)-2-Aminobutanoate. (S)-2-Aminobutanoate + 2-Oxoglutarate <=> 2-Oxobutanoate + L-Glutamate (R10991, EC 2.6.1.42). Catalysed by branched-chain amino acid aminotransferase: ilvE (ACK8NJ_23445).
- (S)-2-Aminobutanoate => gamma-L-Glutamyl-L-2-aminobutyrate. ATP + L-Glutamate + (S)-2-Aminobutanoate <=> ADP + Orthophosphate + gamma-L-Glutamyl-L-2-aminobutyrate (R10993, EC 6.3.2.2). Catalysed by glutamate---cysteine ligase: gshA (ACK8NJ_05520).
- O-Succinyl-L-homoserine => L-Homocysteine. O-Succinyl-L-homoserine + Hydrogen sulfide <=> L-Homocysteine + Succinate (R01288, EC 2.5.1.48). Catalysed by cystathionine gamma-synthase: metB.
- L-Cysteine <=> Pyruvate. L-Cysteine + H2O <=> Hydrogen sulfide + Pyruvate + Ammonia (R00782, EC 4.4.1.13). Catalysed by cysteine-S-conjugate beta-lyase: metC; cysteine-S-conjugate beta-lyase: malY.
- 3-Sulfino-L-alanine => 3-Sulfinylpyruvate. 3-Sulfino-L-alanine + 2-Oxoglutarate <=> 3-Sulfinylpyruvate + L-Glutamate (R02619, EC 2.6.1.1). Catalysed by aspartate aminotransferase: aspC (ACK8NJ_15230).
- Mercaptopyruvate => Pyruvate. Mercaptopyruvate + Thioredoxin <=> Hydrogen sulfide + Pyruvate + Thioredoxin disulfide (R03105, EC 2.8.1.2). Catalysed by thiosulfate/3-mercaptopyruvate sulfurtransferase: sseA (ACK8NJ_06215).
- L-Cysteine <=> Mercaptopyruvate. L-Cysteine + 2-Oxoglutarate <=> Mercaptopyruvate + Glutamate (R00896, EC 2.6.1.1). Catalysed by aspartate aminotransferase: aspC.
- L-Cysteate <=> 3-Sulfopyruvate. L-Cysteate + 2-Oxoglutarate <=> 3-Sulfopyruvate + L-Glutamate (R02433, EC 2.6.1.1). Catalysed by aspartate aminotransferase: aspC.
- L-Cysteine <=> D-Cysteine (R00903, EC 5.1.1.10). Catalysed by amino-acid racemase: ygeA (ACK8NJ_04795).
- D-Cysteine => Pyruvate. D-Cysteine + H2O <=> Hydrogen sulfide + Ammonia + Pyruvate (R01874, EC 4.4.1.15). Catalysed by D-cysteine desulfhydrase: dcyD (ACK8NJ_09600).
- L-Cystine => Thiocysteine. L-Cystine + H2O <=> Pyruvate + Ammonia + Thiocysteine (R02408, EC 4.4.1.13). Catalysed by cysteine-S-conjugate beta-lyase: metC; cysteine-S-conjugate beta-lyase: malY.
- O-Phospho-L-serine <=> 3-Phosphonooxypyruvate. O-Phospho-L-serine + 2-Oxoglutarate <=> 3-Phosphonooxypyruvate + L-Glutamate (R04173, EC 2.6.1.52). Catalysed by phosphoserine aminotransferase: serC (ACK8NJ_15340).
- 3-Phosphonooxypyruvate <=> 3-Phospho-D-glycerate. 3-Phospho-D-glycerate + NAD+ <=> 3-Phosphonooxypyruvate + NADH + H+ (R01513, EC 1.1.1.95). Catalysed by D-3-phosphoglycerate dehydrogenase / 2-oxoglutarate reductase: serA (ACK8NJ_04340).
- O-Phospho-L-serine => L-Cysteine. O-Phospho-L-serine + Hydrogen sulfide <=> L-Cysteine + Orthophosphate (R07274, EC 2.5.1.47). Catalysed by cysteine synthase: cysK.
- O-Acetyl-L-serine => S-Sulfo-L-cysteine. O-Acetyl-L-serine + Thiosulfate <=> S-Sulfo-L-cysteine + Acetate (R03132, EC 2.5.1.144). Catalysed by S-sulfo-L-cysteine synthase (O-acetyl-L-serine-dependent): cysM (ACK8NJ_06705).
- (2R)-3-Sulfolactate <=> 3-Sulfopyruvate. (2R)-3-Sulfolactate + NAD+ <=> 3-Sulfopyruvate + NADH + H+ (R07136, EC 1.1.1.37). Catalysed by malate dehydrogenase: mdh (ACK8NJ_02440).

## Modules complete in this genome
- Cysteine biosynthesis, serine => cysteine (M00021)
- Methionine biosynthesis, aspartate => homoserine => methionine (M00017)
